One carbon pool by folate in an organism or community that the file does not name
Subsystem of iCyn731 (Fxe/biomodels), a genome-scale metabolic model of an organism or community that the file does not name. It holds 8 reactions and 7 genes.
The model file names no subsystems; reactions are grouped by the subsystem or pathway that their identifiers have in BiGG, VMH, KEGG or MetaCyc, so a group may be only a fragment of its pathway.

reaction | equation | compartment | EC | gene rule | PMID
5,10-methylenetetrahydrofolate:NADP+ oxidoreductase | NADP + 5-10-Methylenetetrahydrofolate ⇌ NADPH + 5-10-Methenyltetrahydrofolate | cytosol | 1.5.1.5 | Cyan7425_0973 | -
5,10-Methenyltetrahydrofolate 5-hydrolase(decyclizing) | H2O + 5-10-Methenyltetrahydrofolate ⇌ H+ + 10-Formyltetrahydrofolate | cytosol | 3.5.4.9 | Cyan7425_0973 | -
10-Formyltetrahydrofolate:L-methionyl-tRNA N-formyltransferase | L-Methionyl-tRNA + 10-Formyltetrahydrofolate → H+ + Tetrahydrofolate + N-Formylmethionyl-tRNA | cytosol | 2.1.2.9 | Cyan7425_3948 | -
5,6,7,8-Tetrahydrofolate:NADP+ oxidoreductase | NADP + Tetrahydrofolate ⇌ H+ + NADPH + Dihydrofolate | cytosol | 1.5.1.3 | Cyan7425_4407 | -
S-Aminomethyldihydrolipoylprotein:(6S)-tetrahydrofolate | H2O + 5-10-Methenyltetrahydrofolate → H+ + 5-Formyltetrahydrofolate | cytosol | 2.1.2.10 | Cyan7425_2547 or Cyan7425_2037 | -
5-Formyltetrahydrofolate cyclo-ligase (ADP-forming) | ATP + 5-Formyltetrahydrofolate → ADP + Phosphate + 5-10-Methenyltetrahydrofolate | cytosol | 6.3.3.2 | Cyan7425_3551 | -
5-methyltetrahydrofolate:NADP+ oxidoreductase | 2 H+ + NADPH + 5-10-Methylenetetrahydrofolate → NADP + 5-Methyltetrahydrofolate | cytosol | 1.7.99.5 | Cyan7425_1687 | -
5-methyltetrahydrofolate:NAD+ oxidoreductase | NADH + 2 H+ + 5-10-Methylenetetrahydrofolate → NAD + 5-Methyltetrahydrofolate | cytosol | 1.5.1.20 | Cyan7425_1687 | -